AGORA2 Enterococcus faecalis SF21521: Inositol phosphate metabolism
Organism: Enterococcus faecalis SF21521
3 reactions and 1 gene.

1. Myo-Inositol 1-Phosphatase (MI1PP), EC 3.1.3.25
   Water + 1D-myo-inositol 1-phosphate(2-) => myo-inositol + hydrogenphosphate  (cytosol)
   Genes: UMU_RS13795
   Rhea 27673; KEGG R01185; MetaNetX MNXR101570

2. Myo-Inositol 3-Phosphatase (MI3PP), EC 3.1.3.25
   Water + 1D-myo-inositol 3-phosphate(2-) => myo-inositol + hydrogenphosphate  (cytosol)
   Genes: UMU_RS13795
   Rhea 30742; KEGG R01187; MetaNetX MNXR101574

3. Myo-Inositol 4-Phosphatase (MI4PP), EC 3.1.3.25
   Water + 1D-myo-inositol 4-phosphate(2-) => myo-inositol + hydrogenphosphate  (cytosol)
   Genes: UMU_RS13795
   Rhea 30738; KEGG R01186; MetaNetX MNXR101579